Glucosinolate biosynthesis in Leptotrichia hofstadii
Subsystem of 157688.7 (emmamglass/ProbioticsAndWomensHealth), a genome-scale metabolic model of Leptotrichia hofstadii. It holds 6 reactions and 1 gene.
The model file names no subsystems; reactions are grouped by the subsystem or pathway that their identifiers have in BiGG, VMH, KEGG or MetaCyc, so a group may be only a fragment of its pathway.
Gene identifiers with a prefix, such as lhf:JCM16775_1030, appear to be sequence matches in KEGG and can belong to other species.

- 2-(2'-Methylthio)ethylmalate ⇌ 3-(2'-Methylthio)ethylmalate in the cytosol. 2-(2'-methylthio)ethylmalate hydroxymutase (EC 5.4.4.-), encoded by lhf:JCM16775_1030.
- 2-(7'-Methylthio)heptylmalate ⇌ 3-(7'-Methylthio)heptylmalate in the cytosol. 2-(3'-methylthio)heptylmalate hydroxymutase (EC 5.4.4.-), encoded by lhf:JCM16775_1030.
- 2-(4'-Methylthio)butylmalate ⇌ 3-(4'-Methylthio)butylmalate in the cytosol. 2-(3'-methylthio)butylmalate hydroxymutase (EC 5.4.4.-), encoded by lhf:JCM16775_1030.
- 2-(5'-Methylthio)pentylmalate ⇌ 3-(5'-Methylthio)pentylmalate in the cytosol. 2-(3'-methylthio)pentylmalate hydroxymutase (EC 5.4.4.-), encoded by lhf:JCM16775_1030.
- 2-(6'-Methylthio)hexylmalate ⇌ 3-(6'-Methylthio)hexylmalate in the cytosol. 2-(3'-methylthio)hexylmalate hydroxymutase (EC 5.4.4.-), encoded by lhf:JCM16775_1030.
- 2-(3'-Methylthio)propylmalate ⇌ 3-(3'-Methylthio)propylmalate in the cytosol. 2-(3'-methylthio)propylmalate hydroxymutase (EC 5.4.4.-), encoded by lhf:JCM16775_1030.